Diaphorobacter-nitroreducens (paromita98/RECONSTRUCTION-OF-GENOME-SCALE-METABOLIC-MODEL): Spodoptera littoralis pheromone biosynthesis
Organism: Diaphorobacter nitroreducens
35 reactions and 7 genes.

1. 3-Hydroxypropionyl-CoA hydro-lyase (rxn02181_c0), EC 4.2.1.17
   3-Hydroxypropanoyl-CoA <=> H2O + Acrylyl-CoA  (cytosol)
   Genes: NZ_CP016278_1_3775399_3777378 or NZ_CP016278_1_683529_685577

2. myristoyl-CoA:acetylCoA C-myristoyltransferase (rxn02804_c0), EC 2.3.1.9, 2.3.1.16
   Acetyl-CoA + Myristoyl-CoA <=> CoA + 3-Oxopalmitoyl-CoA  (cytosol)
   Genes: NZ_CP016278_1_1199735_1200904 or NZ_CP016278_1_824498_825670

3. (S)-3-Hydroxyhexadecanoyl-CoA:NAD+ oxidoreductase (rxn03239_c0), EC 1.1.1.35
   NAD + (S)-3-Hydroxyhexadecanoyl-CoA <=> H+ + NADH + 3-Oxopalmitoyl-CoA  (cytosol)
   Genes: NZ_CP016278_1_3775333_3777411 or NZ_CP016278_1_683472_685577

4. 3-Hydroxyisopentyl-CoA hydro-lyase (rxn02888_c0), EC 4.2.1.17
   3-Hydroxyisovaleryl-CoA <=> H2O + H+ + Dimethylacryloyl-CoA  (cytosol)
   Genes: NZ_CP016278_1_3775399_3777378 or NZ_CP016278_1_683529_685577

5. (S)-3-Hydroxydodecanoyl-CoA hydro-lyase (rxn02911_c0), EC 4.2.1.17
   (S)-3-Hydroxydodecanoyl-CoA <=> H2O + (2E)-Dodecenoyl-CoA  (cytosol)
   Genes: NZ_CP016278_1_3775399_3777378 or NZ_CP016278_1_683529_685577

6. (2S,3S)-3-Hydroxy-2-methylbutanoyl-CoA hydro-liase (rxn02934_c0), EC 4.2.1.17
   2-methyl-3-hydroxy-butyryl-CoA <=> H2O + Tiglyl-CoA  (cytosol)
   Genes: NZ_CP016278_1_3775399_3777378 or NZ_CP016278_1_683529_685577

7. Enoyl-CoA-hydratase-1 (rxn13450_c0), EC 4.2.1.17
   H2O + H+ + Tiglyl-CoA <=> 3-Hydroxy-2-methyl-butyryl-CoA  (cytosol)
   Genes: NZ_CP016278_1_3775399_3777378 or NZ_CP016278_1_683529_685577

8. (S)-3-Hydroxyisobutyryl-CoA hydro-lyase (rxn02949_c0), EC 4.2.1.17
   H2O + Methacrylyl-CoA <=> (S)-3-Hydroxyisobutyryl-CoA  (cytosol)
   Genes: NZ_CP016278_1_3775399_3777378 or NZ_CP016278_1_683529_685577

9. (S)-3-Hydroxyhexadecanoyl-CoA hydro-lyase (rxn03240_c0), EC 4.2.1.17
   (S)-3-Hydroxyhexadecanoyl-CoA <=> H2O + (2E)-Hexadecenoyl-CoA  (cytosol)
   Genes: NZ_CP016278_1_3775399_3777378 or NZ_CP016278_1_683529_685577

10. (S)-3-Hydroxydodecanoyl-CoA:NAD+ oxidoreductase (rxn03242_c0), EC 1.1.1.35
   NAD + (S)-3-Hydroxydodecanoyl-CoA <=> H+ + NADH + 3-Oxododecanoyl-CoA  (cytosol)
   Genes: NZ_CP016278_1_3775333_3777411 or NZ_CP016278_1_683472_685577

11. (S)-Hydroxydecanoyl-CoA:NAD+ oxidoreductase (rxn03244_c0), EC 1.1.1.35
   NAD + (S)-Hydroxydecanoyl-CoA <=> H+ + NADH + 3-Oxodecanoyl-CoA  (cytosol)
   Genes: NZ_CP016278_1_3775333_3777411 or NZ_CP016278_1_683472_685577

12. (S)-Hydroxydecanoyl-CoA hydro-lyase (rxn03245_c0), EC 4.2.1.17
   (S)-Hydroxydecanoyl-CoA <=> H2O + (2E)-Decenoyl-CoA  (cytosol)
   Genes: NZ_CP016278_1_3775399_3777378 or NZ_CP016278_1_683529_685577

13. (S)-Hydroxyoctanoyl-CoA:NAD+ oxidoreductase (rxn03246_c0), EC 1.1.1.35
   NAD + (S)-Hydroxyoctanoyl-CoA <=> H+ + NADH + 3-Oxooctanoyl-CoA  (cytosol)
   Genes: NZ_CP016278_1_3775333_3777411 or NZ_CP016278_1_683472_685577

14. (S)-Hydroxyoctanoyl-CoA hydro-lyase (rxn03247_c0), EC 4.2.1.17
   (S)-Hydroxyoctanoyl-CoA <=> H2O + (2E)-Octenoyl-CoA  (cytosol)
   Genes: NZ_CP016278_1_3775399_3777378 or NZ_CP016278_1_683529_685577

15. (S)-Hydroxyhexanoyl-CoA:NAD+ oxidoreductase (rxn03249_c0), EC 1.1.1.35
   NAD + (S)-Hydroxyhexanoyl-CoA <=> H+ + NADH + 3-Oxohexanoyl-CoA  (cytosol)
   Genes: NZ_CP016278_1_3775333_3777411 or NZ_CP016278_1_683472_685577

16. (S)-Hydroxyhexanoyl-CoA hydro-lyase (rxn03250_c0), EC 4.2.1.17
   (S)-Hydroxyhexanoyl-CoA <=> H2O + (2E)-Hexenoyl-CoA  (cytosol)
   Genes: NZ_CP016278_1_3775399_3777378 or NZ_CP016278_1_683529_685577

17. cis-2-Methyl-5-isopropylhexa-2,5-dienoyl-CoA hydro-lyase (rxn04274_c0), EC 4.2.1.17
   H2O + cis-2-Methyl-5-isopropylhexa-2,5-dienoyl-CoA <=> 3-Hydroxy-2,6-dimethyl-5-methylene-heptanoyl-CoA  (cytosol)
   Genes: NZ_CP016278_1_3775399_3777378 or NZ_CP016278_1_683529_685577

18. trans-2-Methyl-5-isopropylhexa-2,5-dienoyl-CoA hydro-lyase (rxn04275_c0), EC 4.2.1.17
   H2O + trans-2-Methyl-5-isopropylhexa-2,5-dienoyl-CoA <=> 3-Hydroxy-2,6-dimethyl-5-methylene-heptanoyl-CoA  (cytosol)
   Genes: NZ_CP016278_1_3775399_3777378 or NZ_CP016278_1_683529_685577

19. (3S)-3-hydroxyacyl-CoA hydro-lyase (rxn04751_c0), EC 4.2.1.17
   H2O + 5-Carboxy-2-pentenoyl-CoA <=> H+ + (3S)-3-Hydroxyadipyl-CoA  (cytosol)
   Genes: NZ_CP016278_1_3775399_3777378 or NZ_CP016278_1_683529_685577

20. (3S)-3-Hydroxyacyl-CoA:NAD+ oxidoreductase (rxn06037_c0), EC 1.1.1.35
   NAD + (S)-3-Hydroxyacyl-CoA <=> H+ + NADH + 3-Oxoacyl-CoA  (cytosol)
   Genes: NZ_CP016278_1_3775333_3777411 or NZ_CP016278_1_683472_685577

21. (3S)-3-Hydroxyacyl-CoA hydro-lyase (rxn06216_c0), EC 4.2.1.17
   (S)-3-Hydroxyacyl-CoA <=> H2O + trans-2-Enoyl-CoA  (cytosol)
   Genes: NZ_CP016278_1_3775399_3777378 or NZ_CP016278_1_683529_685577

22. (3R)-3-Hydroxyacyl-CoA hydro-lyase (rxn06347_c0), EC 4.2.1.17
   (R)-3-Hydroxyacyl-CoA <=> H2O + cis-2,3-Dehydroacyl-CoA  (cytosol)
   Genes: NZ_CP016278_1_3775399_3777378 or NZ_CP016278_1_683529_685577

23. (S)-3-Hydroxytetradecanoyl-CoA:NAD+ oxidoreductase (rxn06777_c0), EC 1.1.1.35
   H+ + NADH + 3-Oxotetradecanoyl-CoA => NAD + (S)-3-Hydroxytetradecanoyl-CoA  (cytosol)
   Genes: NZ_CP016278_1_3775333_3777411 or NZ_CP016278_1_683472_685577

24. (S)-3-Hydroxytetradecanoyl-CoA hydro-lyase (rxn03241_c0), EC 4.2.1.17
   (S)-3-Hydroxytetradecanoyl-CoA <=> H2O + (2E)-Tetradecenoyl-CoA  (cytosol)
   Genes: NZ_CP016278_1_3775399_3777378 or NZ_CP016278_1_683529_685577

25. rxn07679 (rxn07679_c0), EC 4.2.1.17
   3-Hydroxy-OPC8-CoA <=> H2O + trans-2-Enoyl-OPC8-CoA  (cytosol)
   Genes: NZ_CP016278_1_3775399_3777378 or NZ_CP016278_1_683529_685577

26. rxn07680 (rxn07680_c0), EC 1.1.1.35
   NAD + 3-Hydroxy-OPC8-CoA <=> H+ + NADH + 3-Oxo-OPC8-CoA  (cytosol)
   Genes: NZ_CP016278_1_3775333_3777411 or NZ_CP016278_1_683472_685577

27. rxn07683 (rxn07683_c0), EC 4.2.1.17
   3-Hydroxy-OPC6-CoA <=> H2O + trans-2-Enoyl-OPC6-CoA  (cytosol)
   Genes: NZ_CP016278_1_3775399_3777378 or NZ_CP016278_1_683529_685577

28. rxn07684 (rxn07684_c0), EC 1.1.1.35
   NAD + 3-Hydroxy-OPC6-CoA <=> H+ + NADH + 3-Oxo-OPC6-CoA  (cytosol)
   Genes: NZ_CP016278_1_3775333_3777411 or NZ_CP016278_1_683472_685577

29. rxn07687 (rxn07687_c0), EC 4.2.1.17
   3-Hydroxy-OPC4-CoA <=> H2O + trans-2-Enoyl-OPC4-CoA  (cytosol)
   Genes: NZ_CP016278_1_3775399_3777378 or NZ_CP016278_1_683529_685577

30. rxn07688 (rxn07688_c0), EC 1.1.1.35
   NAD + 3-Hydroxy-OPC4-CoA <=> H+ + NADH + 3-Oxo-OPC4-CoA  (cytosol)
   Genes: NZ_CP016278_1_3775333_3777411 or NZ_CP016278_1_683472_685577

31. rxn07726 (rxn07726_c0), EC 1.1.1.35, 1.1.1.211
   NAD + (6Z,9Z,12Z,15Z,18Z,21Z)-3-Hydroxytetracosahexa-6,9,12,15,18,21- enoyl-CoA <=> H+ + NADH + (6Z,9Z,12Z,15Z,18Z,21Z)-3-Oxotetracosahexa-6,9,12,15,18,21-enoyl-CoA  (cytosol)
   Genes: NZ_CP016278_1_3775399_3777378 or NZ_CP016278_1_683472_685463

32. rxn07742 (rxn07742_c0), EC 1.1.1.35, 1.1.1.211
   NAD + (6Z,9Z,12Z,15Z,18Z)-3-Hydroxytetracosapenta-6,9,12,15,18-enoyl-CoA <=> H+ + NADH + (6Z,9Z,12Z,15Z,18Z)-3-Oxotetracosapenta-6,9,12,15,18-enoyl-CoA  (cytosol)
   Genes: NZ_CP016278_1_3775399_3777378 or NZ_CP016278_1_683472_685463

33. 3-hydroxy-5-methylhex-4-enoyl-CoA hydro-lyase (rxn07882_c0), EC 4.2.1.17
   H2O + (2E)-5-Methylhexa-2,4-dienoyl-CoA <=> 3-Hydroxy-5-methylhex-4-enoyl-CoA  (cytosol)
   Genes: NZ_CP016278_1_3775399_3777378 or NZ_CP016278_1_683529_685577

34. 3-hydroxyacyl-CoA dehydratase (3-hydroxyoctadecanoyl-CoA) (rxn08413_c0), EC 4.2.1.17
   (S)-3-Hydroxyoctadecanoyl-CoA <=> H2O + (2E)-Octadecenoyl-CoA  (cytosol)
   Genes: NZ_CP016278_1_3775399_3777378 or NZ_CP016278_1_683529_685577

35. Enoyl-CoA hydratase (rxn11152_c0), EC 4.2.1.17
   H2O + H+ + Methacrylyl-CoA <=> 3-Hydroxyisobutyryl-CoA  (cytosol)
   Genes: NZ_CP016278_1_3775399_3777378 or NZ_CP016278_1_683529_685577

Genes: NZ_CP016278_1_3775399_3777378, NZ_CP016278_1_683529_685577, NZ_CP016278_1_1199735_1200904, NZ_CP016278_1_824498_825670, NZ_CP016278_1_3775333_3777411, NZ_CP016278_1_683472_685577, NZ_CP016278_1_683472_685463